One subsystem of Shewanella_amazonensis_SB2B_SEED_model (yw595/SEED), a genome-scale metabolic model of Shewanella amazonensis SB2B: 3 reactions and 102 genes.

reaction | equation | compartment | EC | gene rule | PMID
Protein biosynthesis | -> Protein biosynthesis | cytosol | - | (peg.2964 and peg.1268 and peg.218 and peg.219 and peg.2019 and peg.2020 and peg.341 and peg.342 and peg.1742 and peg.464 and peg.3474 and peg.2665 and peg.1182 and peg.863 and peg.1826 and peg.1828 and peg.1829 and peg.3160 and peg.3161 and peg.3163 and peg.887 and peg.1198 and peg.1905 and peg.43 and peg.12 and peg.2053 and peg.1837 and peg.1204 and peg.963 and peg.245 and peg.246 and peg.247 and peg.249 and peg.2121 and peg.25 and peg.26 and peg.213 and peg.214 and peg.2439 and peg.1087 and peg.2286 and peg.825 and peg.3170 and peg.3171 and peg.1002 and peg.960 and peg.929 and peg.460 and peg.926 and peg.222 and peg.223 and peg.224 and peg.225 and peg.226 and peg.227 and peg.228 and peg.229 and peg.230 and peg.231 and peg.232 and peg.233 and peg.234 and peg.235 and peg.236 and peg.237 and peg.238 and peg.239 and peg.240 and peg.241 and peg.242 and peg.2915 and peg.2916) or (peg.2964 and peg.1268 and peg.218 and peg.219 and peg.2019 and peg.2020 and peg.341 and peg.342 and peg.1742 and peg.464 and peg.3474 and peg.2665 and peg.1182 and peg.863 and peg.1826 and peg.1828 and peg.1829 and peg.3160 and peg.3161 and peg.3163 and peg.887 and peg.1198 and peg.1905 and peg.2323 and peg.12 and peg.2053 and peg.1837 and peg.1204 and peg.963 and peg.245 and peg.246 and peg.247 and peg.249 and peg.2121 and peg.25 and peg.26 and peg.213 and peg.214 and peg.2439 and peg.1087 and peg.2286 and peg.825 and peg.3170 and peg.3171 and peg.1002 and peg.960 and peg.929 and peg.460 and peg.926 and peg.222 and peg.223 and peg.224 and peg.225 and peg.226 and peg.227 and peg.228 and peg.229 and peg.230 and peg.231 and peg.232 and peg.233 and peg.234 and peg.235 and peg.236 and peg.237 and peg.238 and peg.239 and peg.240 and peg.241 and peg.242 and peg.2915 and peg.2916) | -
DNA replication | -> DNA replication | cytosol | - | (peg.1197 and peg.3139 and peg.3141 and peg.462 and peg.2667 and peg.2199 and peg.2200 and peg.1371 and peg.436 and peg.1359 and peg.1561 and peg.1563 and peg.2114 and peg.1790 and peg.861 and peg.539 and peg.1982) or (peg.1926 and peg.3139 and peg.3141 and peg.462 and peg.2667 and peg.2199 and peg.2200 and peg.1371 and peg.436 and peg.1359 and peg.1561 and peg.1563 and peg.2114 and peg.1790 and peg.861 and peg.539 and peg.1982) | -
RNA transcription | -> RNA transcription | cytosol | - | (peg.289 and peg.216 and peg.217 and peg.2135 and peg.928 and peg.917 and peg.998 and peg.11 and peg.248 and peg.3557) or (peg.860 and peg.216 and peg.217 and peg.2135 and peg.928 and peg.917 and peg.998 and peg.11 and peg.248 and peg.3557) | -

Subsystem: Macromolecule biosynthesis